One subsystem of NT5049 (franciscozorrilla/melanie_screen_GEMs), a genome-scale metabolic model of an organism or community that the file does not name: 3 reactions and 3 genes.
The model file names no subsystems; reactions are grouped by the subsystem or pathway that their identifiers have in BiGG, VMH, KEGG or MetaCyc, so a group may be only a fragment of its pathway.

reaction | equation | compartment | EC | gene rule | PMID
Acyl-CoA dehydrogenase (butanoyl-CoA) | Crotonoyl-CoA + H+ + NADH -> Butanoyl-CoA + NAD+ | cytosol | 1.3.99.2 | NZ_LR699004_1_348 | -
Acyl-CoA dehydrogenase (hexanoyl-CoA) | H+ + Trans-Hex-2-enoyl-CoA + NADH -> Hexanoyl-CoA (n-C6:0CoA) + NAD+ | cytosol | 1.3.1.44 | NZ_LR699004_1_348 | -
Fatty acid  CoA ligase  tetradecanoate | ATP + CoA + Tetradecanoate (n-C14:0) -> AMP + Diphosphate + Tetradecanoyl-CoA (n-C14:0CoA) | cytosol | - | NZ_LR699004_1_3054 or NZ_LR699004_1_4396 | -

Subsystem: Fatty Acid Degradation